v4.1.2 (Halion1/dFBA-Y.lipo): Purine metabolism
Organism: Yarrowia lipolytica
85 reactions and 52 genes.

reaction | equation | compartment | EC | gene rule | PMID
y000034: 3',5'-cyclic-nucleotide phosphodiesterase | 3',5'-cyclic dAMP + H2O → dAMP + H+ | cytoplasm | 3.1.4.53 | YALI0A08041g | -
y000035: 3',5'-cyclic-nucleotide phosphodiesterase | 3',5'-cyclic IMP + H2O → H+ + IMP | cytoplasm | 3.1.4.53 | YALI0A08041g | -
y000077: 5'-nucleotidase (IMP) | H2O + IMP → inosine + phosphate | cytoplasm | 3.1.3.99 | YALI0E11913g | 12735798
y000951: inosine phosphorylase | inosine + phosphate ⇌ alpha-D-ribose 1-phosphate + hypoxanthine | cytoplasm | 2.4.2.1 | YALI0F30129g | 23670538
y000907: phosphopentomutase | alpha-D-ribose 1-phosphate ⇌ ribose-5-phosphate | cytoplasm | 5.4.2.2, 5.4.2.7 | YALI0E02090g or YALI0E02244g | -
y000916: phosphoribosylpyrophosphate synthetase | ATP + ribose-5-phosphate → AMP + H+ + PRPP | cytoplasm | 2.7.6.1 | (YALI0E32351g and YALI0B00836g) or (YALI0F25047g and YALI0B13552g) | 10212224
y000139: adenine phosphoribosyltransferase | adenine + PRPP → AMP + diphosphate | cytoplasm | 2.4.2.7 | YALI0D05797g | 9864350
y000527: guanine phosphoribosyltransferase | guanine + PRPP → diphosphate + GMP | cytoplasm | 2.4.2.8 | YALI0E16753g | -
y000528: guanylate kinase | ATP + GMP → ADP + GDP | cytoplasm | 2.7.4.8 | YALI0C16434g | -
y000529: guanylate kinase (GMP:dATP) | dATP + GMP ⇌ dADP + GDP | cytoplasm | 2.7.4.8 | YALI0C16434g | -
y000796: nucleoside diphosphate kinase | ATP + dADP → ADP + dATP | cytoplasm | 2.7.4.6 | YALI0F09229g | -
y000562: hypoxanthine phosphoribosyltransferase (Hypoxanthine) | hypoxanthine + PRPP → diphosphate + IMP | cytoplasm | 2.4.2.8 | YALI0E16753g | -
y000153: adenylosuccinate synthase | GTP + IMP + L-aspartate → adenylo-succinate + GDP + 2 H+ + phosphate | cytoplasm | 6.3.4.4 | YALI0E28963g | -
y000152: adenylosuccinate lyase | adenylo-succinate ⇌ AMP + fumarate | cytoplasm | 4.3.2.2 | YALI0B17402g | -
y000565: IMP dehydrogenase | H2O + IMP + NAD → H+ + NADH + xanthosine-5-phosphate | cytoplasm | 1.1.1.205 | YALI0D21530g | 11003640
y000514: GMP synthase | ATP + H2O + L-glutamine + xanthosine-5-phosphate → AMP + diphosphate + GMP + 2 H+ + L-glutamate | cytoplasm | 6.3.5.2 | YALI0B16104g | -
y000570: inosine monophosphate cyclohydrolase | phosphoribosyl-formamido-carboxamide ⇌ H2O + IMP | cytoplasm | 2.1.2.3, 3.5.4.10 | YALI0D24409g | -
y000915: phosphoribosylpyrophosphate amidotransferase | H2O + L-glutamine + PRPP → 5-phosphoribosylamine + diphosphate + L-glutamate | cytoplasm | 2.4.2.14 | YALI0B15304g | -
y000914: phosphoribosylglycinamidine synthetase | 5-phosphoribosylamine + ATP + L-glycine → 5-phospho-ribosyl-glycineamide + ADP + H+ + phosphate | cytoplasm | 6.3.3.1, 6.3.4.13 | YALI0F21010g | -
y000499: glycinamide ribotide transformylase | 10-formyl-THF + 5-phospho-ribosyl-glycineamide → 5'-phosphoribosyl-N-formylglycineamide + H+ + THF | cytoplasm | 2.1.2.2 | YALI0D03069g | -
y000079: 5'-phosphoribosylformyl glycinamidine synthetase | 5'-phosphoribosyl-N-formylglycineamide + ATP + H2O + L-glutamine → 5'-phosphoribosyl-N-formylglycineamidine + ADP + H+ + L-glutamate + phosphate | cytoplasm | 6.3.5.3 | YALI0F30019g | -
y000855: phopshoribosylaminoimidazole synthetase | 5'-phosphoribosyl-N-formylglycineamidine + ATP → 5'-phosphoribosyl-5-aminoimidazole + ADP + 2 H+ + phosphate | cytoplasm | 6.3.3.1, 6.3.4.13 | YALI0F21010g | -
y000911: phosphoribosylaminoimidazole-carboxylase | 5'-phosphoribosyl-5-aminoimidazole + ATP + CO2 + H2O → ADP + H+ + phosphate + phosphoribosyl-carboxy-aminoimidazole | cytoplasm | 4.1.1.21 | YALI0B23188g | -
y000908: phosphoribosyl amino imidazolesuccinocarbozamide synthetase | ATP + L-aspartate + phosphoribosyl-carboxy-aminoimidazole → 5'-phosphoribosyl-4-(N-succinocarboxamide)-5-aminoimidazole + ADP + H+ + phosphate | cytoplasm | 6.3.2.6 | YALI0E33033g | -
y000151: adenylosuccinate lyase (AICAR) | 5'-phosphoribosyl-4-(N-succinocarboxamide)-5-aminoimidazole → AICAR + fumarate | cytoplasm | 4.3.2.2 | YALI0B17402g | -
y000912: phosphoribosylaminoimidazolecarboxamide formyltransferase | 10-formyl-THF + AICAR ⇌ phosphoribosyl-formamido-carboxamide + THF | cytoplasm | 2.1.2.3, 3.5.4.10 | YALI0D24409g | -
y200001: glycinamide ribonucleotide transformylase | 5-phospho-ribosyl-glycineamide + ATP + formate → 5'-phosphoribosyl-N-formylglycineamide + ADP + phosphate | cytoplasm | 2.1.2.- | YALI0B23188g | -
y000949: guanosine phosphorylase | guanosine + phosphate ⇌ alpha-D-ribose 1-phosphate + guanine | cytoplasm | 2.4.2.1 | YALI0F30129g | 23670538
y000526: guanine deaminase | guanine + H+ + H2O → 9H-xanthine + ammonium | cytoplasm | 3.5.4.3 | YALI0E25740g | 15565584
y300031: xanthine dehydrogenase | 9H-xanthine + H2O + NAD → H+ + NADH + urate | cytoplasm | 1.17.1.4 | YALI0A06974g | -
y300032: urate oxidase | H2O + oxygen + urate → hydrogen peroxide + 5-hydroxyisourate | cytoplasm | 1.7.3.3 | YALI0F09251g | -
y300033: hydroxyisourate hydrolase | H2O + 5-hydroxyisourate → OHCU | cytoplasm | 3.5.2.17 | YALI0F22605g | -
y300034: OHCU decarboxylase | OHCU ⇌ allantoin + CO2 | cytoplasm | 4.1.1.97 | YALI0A01111g | -
y000190: allantoinase, reaction | allantoin + H2O ⇌ allantoate + H+ | cytoplasm | 3.5.2.5 | YALI0F23243g | 4604238
y000189: allantoate amidinohydrolase | allantoate + H2O ⇌ urea + ureidoglycolic acid | cytoplasm | 3.5.3.4 | YALI0D18337g | 4604238
y001076: ureidoglycolate hydrolase | 2 H+ + H2O + ureidoglycolic acid → 2 ammonium + CO2 + glyoxylate | cytoplasm | 4.3.2.3 | YALI0F06710g | 1776360
y000037: 3',5'-cyclic-nucleotide phosphodiesterase | 3',5'-cyclic CMP + H2O → CMP + H+ | cytoplasm | 3.1.4.53 | YALI0A08041g | -
y000142: adenosine kinase | adenosine + ATP → ADP + AMP + H+ | cytoplasm | 2.7.1.20 | YALI0F23463g | -
y000143: adenosine monophosphate deaminase | AMP + H+ + H2O → ammonium + IMP | cytoplasm | 3.5.4.6 | YALI0E11495g | -
y000147: adenylate cyclase | ATP → 3',5'-cyclic AMP + diphosphate | cytoplasm | 4.6.1.1 | YALI0B18759g | -
y000033: 3',5'-cyclic-nucleotide phosphodiesterase | 3',5'-cyclic AMP + H2O → AMP + H+ | cytoplasm | 3.1.4.17, 3.1.4.53 | YALI0A08041g or YALI0E32527g | -
y000148: adenylate kinase | AMP + ATP → 2 ADP | cytoplasm | 2.7.4.3 | YALI0B00704g | -
y000149: adenylate kinase | AMP + ATP → 2 ADP | mitochondrion | 2.7.4.10 | YALI0F26521g | -
y000150: adenylate kinase (GTP) | AMP + GTP ⇌ ADP + GDP | mitochondrion | 2.7.4.10 | YALI0F26521g | -
y000222: ATP adenylyltransferase | ADP + ATP + H+ → P(1),P(4)-bis(5'-adenosyl) tetraphosphate + phosphate | cytoplasm | 2.7.7.5, 2.7.7.53 | YALI0F30349g | -
y000204: Ap4A hydrolase | H2O + P(1),P(4)-bis(5'-adenosyl) tetraphosphate ⇌ 2 ADP + 2 H+ | cytoplasm | 3.6.1.29 | YALI0E32736g | -
y000227: ATPase, cytosolic | ATP [cytoplasm] + H2O [cytoplasm] → ADP [cytoplasm] + H+ [extracellular] + phosphate [cytoplasm] | several | 3.6.1.5, 3.6.3.6 | YALI0B22066g | 10409709
y000788: nucleoside diphosphatase | ADP + H2O → AMP + H+ + phosphate | cytoplasm | 3.6.1.5 | YALI0C19712g | 10409709
y000789: nucleoside diphosphatase | GDP + H2O → GMP + H+ + phosphate | cytoplasm | 3.6.1.5 | YALI0C19712g | 10409709
y000790: nucleoside diphosphatase | H2O + UDP → H+ + phosphate + UMP | cytoplasm | 3.6.1.5 | YALI0C19712g | 10409709
y000799: nucleoside diphosphate kinase | ATP + dTDP → ADP + dTTP | cytoplasm | 2.7.4.6 | YALI0F09229g | -
y000800: nucleoside diphosphate kinase | ATP + GDP → ADP + GTP | cytoplasm | 2.7.4.6 | YALI0F09229g | -
y000802: nucleoside diphosphate kinase | ATP + dIDP ⇌ ADP + dITP | cytoplasm | 2.7.4.6 | YALI0F09229g | -
y300078: 2'-Deoxyinosine-5'-triphosphate pyrophosphohydrolase | dITP + H2O → diphosphate + H+ + 2'-deoxyinosine-5-phosphate | cytoplasm | 3.6.1.19 | YALI0B22924g | -
y000803: nucleoside diphosphate kinase | ATP + dUDP ⇌ ADP + dUTP | cytoplasm | 2.7.4.6 | YALI0F09229g | -
y000804: nucleoside triphosphatase | GTP + H2O → GDP + H+ + phosphate | cytoplasm | 3.6.1.5 | YALI0C19712g | 10409709
y000811: nucleoside-diphosphate kinase (ATP:UDP) | ATP + UDP → ADP + UTP | cytoplasm | 2.7.4.6 | YALI0F09229g | -
y000805: nucleoside triphosphatase | H2O + UTP → H+ + phosphate + UDP | cytoplasm | 3.6.1.5 | YALI0C19712g | 10409709
y000888: phosphoglucomutase | D-glucose 6-phosphate ⇌ D-glucose 1-phosphate | cytoplasm | 5.4.2.2 | YALI0E02090g | 18042468, 8119301
y000943: purine-nucleoside phosphorylase | nicotinamide ribose + phosphate → alpha-D-ribose 1-phosphate + H+ + nicotinamide | cytoplasm | 2.4.2.1, 2.4.2.28, 3.2.2.3 | YALI0F03597g and YALI0B13420g and YALI0F30129g | 17482543
y000950: guanosine phosphorylase | guanosine + phosphate ⇌ alpha-D-ribose 1-phosphate + guanine | mitochondrion | 2.4.2.1 | YALI0F30129g | 23670538
y000962: pyruvate kinase | ADP + H+ + phosphoenolpyruvate → ATP + pyruvate | cytoplasm | 2.7.1.40 | YALI0F09185g | 6185493
y000974: ribonucleotide reductase | ADP + TRX1 → dADP + H2O + TRX1 disulphide | cytoplasm | 1.17.4.1 | YALI0B03630g or YALI0D03333g or YALI0F31735g | -
y000975: ribonucleotide reductase | ADP + TRX1 → dADP + H2O + TRX1 disulphide | nucleus | 1.17.4.1 | YALI0B03630g or YALI0D03333g or YALI0F31735g | -
y000977: ribonucleotide reductase | CDP + TRX1 → dCDP + H2O + TRX1 disulphide | nucleus | 1.17.4.1 | YALI0B03630g or YALI0D03333g or YALI0F31735g | -
y000978: ribonucleotide reductase | GDP + TRX1 → dGDP + H2O + TRX1 disulphide | cytoplasm | 1.17.4.1 | YALI0B03630g or YALI0D03333g or YALI0F31735g | -
y000330: deoxyguanylate kinase (dGMP:ATP) | ATP + dGMP ⇌ ADP + dGDP | cytoplasm | 2.7.4.8 | YALI0C16434g | -
y000798: nucleoside diphosphate kinase | ATP + dGDP → ADP + dGTP | cytoplasm | 2.7.4.6 | YALI0F09229g | -
y300071: 2'-Deoxyguanosine 5'-triphosphate diphosphohydrolase | dGTP + H2O → dGMP + diphosphate + H+ | cytoplasm | 3.6.1.19 | YALI0B22924g | -
y000979: ribonucleotide reductase | GDP + TRX1 → dGDP + H2O + TRX1 disulphide | nucleus | 1.17.4.1 | YALI0B03630g or YALI0D03333g or YALI0F31735g | -
y001025: sulfate adenylyltransferase | ATP + H+ + sulphate → 5'-adenylyl sulfate + diphosphate | cytoplasm | 2.7.7.4 | YALI0B08184g | 197388
y000154: adenylyl-sulfate kinase | 5'-adenylyl sulfate + ATP → 3'-phospho-5'-adenylyl sulfate + ADP + H+ | cytoplasm | 2.7.1.25 | YALI0E00418g | 1654509
y200019: ADP-ribose ribophosphohydrolase | H2O + ADP-ribose → AMP + 2 H+ + ribose-5-phosphate | cytoplasm | 3.6.1.13 | YALI0F26125g | -
y300060: GTP diphosphohydrolase (diphosphate-forming); | GTP + H2O → diphosphate + GMP + H+ | cytoplasm | 3.6.1.19 | YALI0B22924g | -
y300061: GTP diphosphate-lyase (cyclizing; 3',5'-cyclic-GMP-forming) | GTP + H2O → 3',5'-cyclic GMP + diphosphate + H+ | cytoplasm | 4.6.1.1 | YALI0B18759g | -
y000036: 3',5'-cyclic-nucleotide phosphodiesterase | 3',5'-cyclic GMP + H2O → GMP + H+ | cytoplasm | 3.1.4.53 | YALI0A08041g | -
y000792: nucleoside diphosphatase | CDP + H2O → CMP + H+ + phosphate | cytoplasm | 3.6.1.5 | YALI0C19712g | -
y000793: nucleoside diphosphatase | H2O + IDP → H+ + IMP + phosphate | cytoplasm | 3.6.1.5 | YALI0C19712g | -
y000795: nucleoside diphosphate kinase | ATP + CDP → ADP + CTP | cytoplasm | 2.7.4.6 | YALI0F09229g | -
y000806: nucleoside triphosphatase | CTP + H2O → CDP + H+ + phosphate | cytoplasm | 3.6.1.5 | YALI0C19712g | -
y000976: ribonucleotide reductase | CDP + TRX1 → dCDP + H2O + TRX1 disulphide | cytoplasm | 1.17.4.1 | YALI0B03630g or YALI0D03333g or YALI0F31735g | -
y000797: nucleoside diphosphate kinase | ATP + dCDP → ADP + dCTP | cytoplasm | 2.7.4.6 | YALI0F09229g | -
y000801: nucleoside diphosphate kinase | ATP + IDP → ADP + ITP | cytoplasm | 2.7.4.6 | YALI0F09229g | -
y000807: nucleoside triphosphatase | H2O + ITP → H+ + IDP + phosphate | cytoplasm | 3.6.1.5 | YALI0C19712g | -
y300070: Inosine 5'-triphosphate pyrophosphohydrolase | H2O + ITP → diphosphate + H+ + IMP | cytoplasm | 3.6.1.19 | YALI0B22924g | -